MetaCyc:uracil degradation I (reductive) in an organism or community that the file does not name
Subsystem of Model Exported from COBRA Toolbox (emilpaulitz/PCM), a genome-scale metabolic model of an organism or community that the file does not name. It holds 5 reactions and 1 gene.

- H2O, water + H+, proton + 3-Ureidopropionate → beta-Alanine + CO2, carbon dioxide + Ammonia in the chloroplast. 3-ureidopropanoate amidohydrolase, no gene assigned. Evidence and GPR from Uniprot or BRENDA
- NADP+ + 5,6-Dihydrouracil → NADPH + H+, proton + Uracil in the chloroplast. 5,6-Dihydrouracil:NADP+ oxidoreductase, encoded by ATAre_2_3G26910.
- NADPH + H+, proton + Uracil → NADP+ + 5,6-Dihydrouracil in the chloroplast. 5,6-Dihydrouracil:NADP+ oxidoreductase (reversible), encoded by ATAre_2_3G26910.
- H2O, water + 5,6-Dihydrouracil → 3-Ureidopropionate in the chloroplast. 5,6-dihydrouracil amidohydrolase, no gene assigned. Evidence and GPR from Uniprot or BRENDA
- 3-Ureidopropionate → H2O, water + 5,6-Dihydrouracil in the chloroplast. 5,6-dihydrouracil amidohydrolase (reversible), no gene assigned. Evidence and GPR from Uniprot or BRENDA